# Sulfoquinovose metabolism - Brevundimonas sp. M20
KEGG pathway breu00566
Organism: Brevundimonas sp. M20 (Prokaryotes > Bacteria > Alphaproteobacteria > Brevundimonas)
Genes are placed on KEGG's reference pathway by orthology. The organism may not use every step.
Only part of this genome's gene assignments is listed here.

Reactions
* (2R)-3-Sulfolactate <=> 3-Sulfopyruvate. (2R)-3-Sulfolactate + NAD+ <=> 3-Sulfopyruvate + NADH + H+ (R07136, EC 1.1.1.37). Catalysed by malate dehydrogenase: mdh (FKQ52_00955).
